One subsystem of Model Exported from COBRA Toolbox (emilpaulitz/PCM), a genome-scale metabolic model of an organism or community that the file does not name: 3 reactions and 1 gene.

1. ATP:CMP phosphotransferase, EC 2.7.4.14, 2.7.4.25
   Adenosine 5-triphosphate + Cytidine 5-monophosphate + 0.44695 prot_standard -> Adenosine 5-diphosphate + CDP  (chloroplast)
   Note: Imported from aragem model, gpr from Uniprot

2. ATP:CMP phosphotransferase (reversible), EC 2.7.4.14, 2.7.4.25
   Adenosine 5-diphosphate + CDP + 0.44695 prot_standard -> Adenosine 5-triphosphate + Cytidine 5-monophosphate  (chloroplast)
   Note: Imported from aragem model, gpr from Uniprot

3. ATP:CDP phosphotransferase, EC 2.7.4.6
   Adenosine 5-triphosphate + CDP + 0.00284732 prot_G01248 -> Adenosine 5-diphosphate + Cytidine triphosphate  (chloroplast)
   Genes: ATIshikawa_5G61670

Subsystem: MetaCyc:CMP phosphorylation